Aminoacyl-tRNA biosynthesis - Staphylococcus aureus subsp. aureus SA268 (CA-MRSA)
KEGG pathway saug00970
Organism: Staphylococcus aureus subsp. aureus SA268 (CA-MRSA) (Prokaryotes > Bacteria > Bacilli > Staphylococcus)
Genes are placed on KEGG's reference pathway by orthology. The organism may not use every step.
Class: Genetic Information Processing > Translation

Reactions
  L-Tyrosine => L-Tyrosyl-tRNA(Tyr). ATP + L-Tyrosine + tRNA(Tyr) <=> AMP + Diphosphate + L-Tyrosyl-tRNA(Tyr) (R02918, EC 6.1.1.1). Catalysed by tyrosyl-tRNA synthetase: tyrS (SA268_1678).
  L-Alanine => L-Alanyl-tRNA. ATP + L-Alanine + tRNA(Ala) <=> AMP + Diphosphate + L-Alanyl-tRNA (R03038, EC 6.1.1.7). Catalysed by alanyl-tRNA synthetase: alaS (SA268_1575).
  L-Arginine => L-Arginyl-tRNA(Arg). ATP + L-Arginine + tRNA(Arg) <=> AMP + Diphosphate + L-Arginyl-tRNA(Arg) (R03646, EC 6.1.1.19). Catalysed by arginyl-tRNA synthetase: argS (SA268_0563).
  L-Asparagine => L-Asparaginyl-tRNA(Asn). ATP + L-Asparagine + tRNA(Asn) <=> AMP + Diphosphate + L-Asparaginyl-tRNA(Asn) (R03648, EC 6.1.1.22). Catalysed by asparaginyl-tRNA synthetase: asnS (SA268_1348).
  L-Asparaginyl-tRNA(Asn) => L-Aspartyl-tRNA(Asn). L-Asparaginyl-tRNA(Asn) + L-Glutamate + Orthophosphate + ADP <=> L-Aspartyl-tRNA(Asn) + L-Glutamine + ATP + H2O (R04212, EC 6.3.5.6). Catalysed by aspartyl-tRNA(Asn)/glutamyl-tRNA(Gln) amidotransferase subunit A: gatA (SA268_1897); aspartyl-tRNA(Asn)/glutamyl-tRNA(Gln) amidotransferase subunit B: gatB (SA268_1896); aspartyl-tRNA(Asn)/glutamyl-tRNA(Gln) amidotransferase subunit C: gatC (SA268_1898).
  L-Cysteine => L-Cysteinyl-tRNA(Cys). ATP + L-Cysteine + tRNA(Cys) <=> AMP + Diphosphate + L-Cysteinyl-tRNA(Cys) (R03650, EC 6.1.1.16). Catalysed by cysteinyl-tRNA synthetase: cysS (SA268_0482).
  L-Glutamate => L-Glutamyl-tRNA(Gln). ATP + L-Glutamate + tRNA(Gln) <=> AMP + Diphosphate + L-Glutamyl-tRNA(Gln) (R03651, EC 6.1.1.24). Catalysed by nondiscriminating glutamyl-tRNA synthetase: gltX (SA268_0480).
  Glutaminyl-tRNA => L-Glutamyl-tRNA(Gln). Glutaminyl-tRNA + L-Glutamate + Orthophosphate + ADP <=> L-Glutamyl-tRNA(Gln) + L-Glutamine + ATP + H2O (R03905, EC 6.3.5.7). Catalysed by aspartyl-tRNA(Asn)/glutamyl-tRNA(Gln) amidotransferase subunit A: gatA; aspartyl-tRNA(Asn)/glutamyl-tRNA(Gln) amidotransferase subunit B: gatB; aspartyl-tRNA(Asn)/glutamyl-tRNA(Gln) amidotransferase subunit C: gatC.
  Glycine => Glycyl-tRNA(Gly). ATP + Glycine + tRNA(Gly) <=> AMP + Diphosphate + Glycyl-tRNA(Gly) (R03654, EC 6.1.1.14). Catalysed by glycyl-tRNA synthetase: SA268_1523.
  L-Histidine => L-Histidyl-tRNA(His). ATP + L-Histidine + tRNA(His) <=> AMP + Diphosphate + L-Histidyl-tRNA(His) (R03655, EC 6.1.1.21). Catalysed by histidyl-tRNA synthetase: hisS (SA268_1587).
  L-Isoleucine => L-Isoleucyl-tRNA(Ile). ATP + L-Isoleucine + tRNA(Ile) <=> AMP + Diphosphate + L-Isoleucyl-tRNA(Ile) (R03656, EC 6.1.1.5). Catalysed by isoleucyl-tRNA synthetase: ileS (SA268_1083).
  L-Leucine => L-Leucyl-tRNA. ATP + L-Leucine + tRNA(Leu) <=> AMP + Diphosphate + L-Leucyl-tRNA (R03657, EC 6.1.1.4). Catalysed by leucyl-tRNA synthetase: leuS (SA268_1707).
  L-Lysine => L-Lysyl-tRNA. ATP + L-Lysine + tRNA(Lys) <=> AMP + Diphosphate + L-Lysyl-tRNA (R03658, EC 6.1.1.6). Catalysed by lysyl-tRNA synthetase, class II: lysS (SA268_0469).
  L-Methionine => L-Methionyl-tRNA. ATP + L-Methionine + tRNA(Met) <=> AMP + Diphosphate + L-Methionyl-tRNA (R03659, EC 6.1.1.10). Catalysed by methionyl-tRNA synthetase: metG (SA268_0441).
  L-Methionyl-tRNA + 10-Formyltetrahydrofolate <=> Tetrahydrofolate + N-Formylmethionyl-tRNA (R03940, EC 2.1.2.9). Catalysed by methionyl-tRNA formyltransferase: SA268_1108.
  L-Phenylalanine => L-Phenylalanyl-tRNA(Phe). ATP + L-Phenylalanine + tRNA(Phe) <=> AMP + Diphosphate + L-Phenylalanyl-tRNA(Phe) (R03660, EC 6.1.1.20). Catalysed by phenylalanyl-tRNA synthetase alpha chain: pheS (SA268_1026); phenylalanyl-tRNA synthetase beta chain: pheT (SA268_1027).
  L-Proline => L-Prolyl-tRNA(Pro). ATP + L-Proline + tRNA(Pro) <=> AMP + Diphosphate + L-Prolyl-tRNA(Pro) (R03661, EC 6.1.1.15). Catalysed by prolyl-tRNA synthetase: proS (SA268_1155).
  L-Serine => L-Seryl-tRNA(Ser). ATP + L-Serine + tRNA(Ser) <=> AMP + Diphosphate + L-Seryl-tRNA(Ser) (R03662, EC 6.1.1.11). Catalysed by seryl-tRNA synthetase: serS (SA268_0010).
  L-Threonine => L-Threonyl-tRNA(Thr). ATP + L-Threonine + tRNA(Thr) <=> AMP + Diphosphate + L-Threonyl-tRNA(Thr) (R03663, EC 6.1.1.3). Catalysed by threonyl-tRNA synthetase: thrS (SA268_1631).
  L-Tryptophan => L-Tryptophanyl-tRNA(Trp). ATP + L-Tryptophan + tRNA(Trp) <=> AMP + Diphosphate + L-Tryptophanyl-tRNA(Trp) (R03664, EC 6.1.1.2). Catalysed by tryptophanyl-tRNA synthetase: trpS (SA268_0881).
  L-Valine => L-Valyl-tRNA(Val). ATP + L-Valine + tRNA(Val) <=> AMP + Diphosphate + L-Valyl-tRNA(Val) (R03665, EC 6.1.1.9). Catalysed by valyl-tRNA synthetase: valS (SA268_1612).
  L-Aspartate => L-Aspartyl-tRNA(Asp). tRNA(Asp) + L-Aspartate + ATP <=> L-Aspartyl-tRNA(Asp) + Diphosphate + AMP (R05577, EC 6.1.1.12). Catalysed by aspartyl-tRNA synthetase: aspS (SA268_1586).
  L-Glutamate => L-Glutamyl-tRNA(Glu). tRNA(Glu) + L-Glutamate + ATP <=> L-Glutamyl-tRNA(Glu) + Diphosphate + AMP (R05578, EC 6.1.1.24). Catalysed by nondiscriminating glutamyl-tRNA synthetase: gltX.
  L-Serine => L-Seryl-tRNA(Sec). ATP + L-Serine + tRNA(Sec) <=> AMP + Diphosphate + L-Seryl-tRNA(Sec) (R08218, EC 6.1.1.11). Catalysed by seryl-tRNA synthetase: serS.

Other genes on the map
  SA268_t012: tRNA-Ala [K14218]
  SA268_t042: tRNA-Ala [K14218]
  SA268_t051: tRNA-Ala [K14218]
  SA268_t010: tRNA-Arg [K14219]
  SA268_t013: tRNA-Arg [K14219]
  SA268_t016: tRNA-Arg [K14219]
  SA268_t044: tRNA-Arg [K14219]
  SA268_t015: tRNA-Asn [K14220]
  SA268_t019: tRNA-Asn [K14220]
  SA268_t060: tRNA-Asn [K14220]
  SA268_t002: tRNA-Asp [K14221]
  SA268_t023: tRNA-Asp [K14221]
  SA268_t035: tRNA-Asp [K14221]
  SA268_t038: tRNA-Asp [K14221]
  SA268_t028: tRNA-Cys [K14222]
  SA268_t029: tRNA-Gln [K14223]
  SA268_t056: tRNA-Gln [K14223]
  SA268_t001: tRNA-Glu [K14224]
  SA268_t018: tRNA-Glu [K14224]
  SA268_t059: tRNA-Glu [K14224]
  SA268_t008: tRNA-Gly [K14225]
  SA268_t020: tRNA-Gly [K14225]
  SA268_t026: tRNA-Gly [K14225]
  SA268_t027: tRNA-Gly [K14225]
  SA268_t046: tRNA-Gly [K14225]
  SA268_t053: tRNA-Gly [K14225]
  SA268_t021: tRNA-His [K14226]
  SA268_t030: tRNA-His [K14226]
  SA268_t004: tRNA-Ile [K14227]
  SA268_t052: tRNA-Ile [K14227]
  SA268_t009: tRNA-Leu [K14228]
  SA268_t025: tRNA-Leu [K14228]
  SA268_t045: tRNA-Leu [K14228]
  SA268_t047: tRNA-Leu [K14228]
  SA268_t054: tRNA-Leu [K14228]
  SA268_t007: tRNA-Lys [K14229]
  SA268_t048: tRNA-Lys [K14229]
  SA268_t055: tRNA-Lys [K14229]
  SA268_t024: tRNA-Met [K14230]
  SA268_t036: tRNA-Met [K14230]
  SA268_t040: tRNA-Met [K14230]
  SA268_t041: tRNA-Met [K14230]
  SA268_t022: tRNA-Phe [K14231]
  SA268_t034: tRNA-Phe [K14231]
  SA268_t011: tRNA-Pro [K14232]
  SA268_t043: tRNA-Pro [K14232]
  SA268_t003: tRNA-Ser [K14233]
  SA268_t014: tRNA-Ser [K14233]
  SA268_t017: tRNA-Ser [K14233]
  SA268_t037: tRNA-Ser [K14233]
  SA268_t039: tRNA-Ser [K14233]
  SA268_t006: tRNA-Thr [K14234]
  SA268_t033: tRNA-Thr [K14234]
  SA268_t049: tRNA-Thr [K14234]
  SA268_t031: tRNA-Trp [K14235]
  SA268_t032: tRNA-Tyr [K14236]
  SA268_t057: tRNA-Tyr [K14236]
  SA268_t005: tRNA-Val [K14237]
  SA268_t050: tRNA-Val [K14237]
  SA268_t058: tRNA-Val [K14237]
